Glyoxylate and dicarboxylate metabolism in Escherichia coli O157 str NCCP15738
Subsystem of AGORA2 Escherichia coli O157 str NCCP15738, a genome-scale metabolic model of Escherichia coli O157 str NCCP15738, version 2.01. It holds 13 reactions and 21 genes.

reaction | equation | compartment | EC | gene rule | PMID
FDH: Formate Dehydrogenase | Formate + NAD+ -> CO2 + NADH | cytosol | 1.2.1.2 | D834_RS0120305 or (D834_RS0120290 or D834_RS0120295) or D834_RS0120300 or D834_RS0117560 or D834_RS0112090 or D834_RS0112080 or D834_RS0112085 or D834_RS0112100 | -
GCALDDr: Glycolaldehyde dehydrogenase | glycolaldehyde + H2O + NAD+ <-> glycolate + 2 H+ + NADH | cytosol | 1.2.1.21 | D834_RS0101980 | -
GLXS: Glyoxylate synthase, reversible | CoA + H+ + L-malate <-> Acetyl-CoA + glyoxylate + H2O | cytosol | 2.3.3.9 | 1317131.3.3117_44.peg | -
GLXCL: glyoxalate carboligase | 2 glyoxylate + H+ -> 2-Hydroxy-3-oxopropanoate + CO2 | cytosol | 4.1.1.47 | D834_RS0123180 | -
HPYRI: hydroxypyruvate isomerase | 3-hydroxypyruvate <-> 2-Hydroxy-3-oxopropanoate | cytosol | 5.3.1.22 | D834_RS0123185 or D834_RS0116785 | -
TRSAR: tartronate semialdehyde reductase irreversible | 2-Hydroxy-3-oxopropanoate + H+ + NADH -> D-glycerate + NAD+ | cytosol | - | D834_RS0123190 or D834_RS0110140 | -
TRSARry: tartronate semialdehyde reductase, NADP | 2-Hydroxy-3-oxopropanoate + H+ + NADPH <-> D-glycerate + NADP+ | cytosol | 1.1.1.60 | D834_RS0123190 or D834_RS0110140 | -
LCARS: lacaldehyde reductase (S-propane-1,2-diol forming) | H+ + (S)-lactaldehyde + NADH <-> (S)-propane-1,2-diol + NAD+ | cytosol | 1.1.1.77 | D834_RS0104590 | -
PGLYCP: Phosphoglycolate Phosphatase | 2-phosphonatoglycolate(3-) + H2O -> glycolate + phosphate | cytosol | 3.1.3.18 | D834_RS0110685 | -
TARCGLYLi: (R,R)-tartrate carboxy-lyase (D-glycerate-forming), irreversible | H+ + L-tartrate -> CO2 + D-glycerate | cytosol | - | D834_RS0108320 and D834_RS0108320 | -
TARTD: L(+)-tartrate dehydratase | L-tartrate -> H2O + Oxaloacetate | cytosol | 4.2.1.32 | D834_RS0114365 or D834_RS0114370 | -
TARTRDH: tartrate dehydrogenase | NAD+ + L-tartrate <-> H+ + NADH + Oxaloglycolate | cytosol | 1.1.1.93 | D834_RS0108320 and D834_RS0108320 | -
TARTRDH2: meso-Tartaric acid:NAD+ oxidoreductase | NAD+ + meso-Tartrate <-> H+ + NADH + Oxaloglycolate | cytosol | 1.1.1.93 | D834_RS0108320 and D834_RS0108320 | -

Genes: D834_RS0120305, D834_RS0120290, D834_RS0120295, D834_RS0120300, D834_RS0117560, D834_RS0112090, D834_RS0112080, D834_RS0112085, D834_RS0112100, D834_RS0101980, D834_RS0123180, 1317131.3.3117_44.peg, D834_RS0123185, D834_RS0116785, D834_RS0104590, D834_RS0110685, D834_RS0108320, D834_RS0114365, D834_RS0114370, D834_RS0123190, D834_RS0110140